Streptomycin biosynthesis in Frischella perrara
Subsystem of KBase model GCF_000807275.1, a genome-scale metabolic model of Frischella perrara. It holds 5 reactions and 1 gene.
The model file names no subsystems; reactions are grouped by the subsystem or pathway that their identifiers have in BiGG, VMH, KEGG or MetaCyc, so a group may be only a fragment of its pathway.

1. 1D-myo-Inositol 3-phosphate phosphohydrolase, EC 3.1.3.25
   H2O + Inositol 3-phosphate -> Phosphate + L-Inositol  (cytosol)
   Genes: FPB0191_RS02325
   KEGG R01187

2. dTTP:alpha-D-glucose-1-phosphate thymidylyltransferase, EC 2.7.7.24
   Glucose-1-phosphate + TTP -> PPi + dTDPglucose  (cytosol)
   KEGG R02328

3. dTDPglucose 4,6-hydro-lyase, EC 4.2.1.46
   dTDPglucose -> H2O + dTDP-4-oxo-6-deoxy-D-glucose  (cytosol)
   KEGG R06513

4. dTDP-4-dehydro-6-deoxy-D-glucose 3,5-epimerase, EC 5.1.3.13
   dTDP-4-oxo-6-deoxy-D-glucose -> dTDP-4-oxo-L-rhamnose  (cytosol)
   KEGG R06514

5. dTDP-6-deoxy-L-mannose:NADP+ 4-oxidoreductase, EC 1.1.1.133
   NADPH + H+ + dTDP-4-oxo-L-rhamnose -> NADP + dTDP-rhamnose  (cytosol)
   KEGG R02777